Cardiolipin Biosynthesis CL(16:1(9Z)/22:5(4Z,7Z,10Z,13Z,16Z)/18:4(6Z,9Z,12Z,15Z)/18:0) (SMP0211422)

Organism: Homo sapiens
Category: Metabolite Pathway / Metabolic

Summary:
Cardiolipin (CL) is an important component of the inner mitochondrial membrane where it constitutes about 20% of the total lipid composition. It is essential for the optimal function of numerous enzymes that are involved in mitochondrial energy metabolism (Wikipedia). Cardiolipin biosynthesis occurs mainly in the mitochondria, but there also exists an alternative synthesis route for CDP-diacylglycerol that takes place in the endoplasmic reticulum. This second route may supplement this pathway. All membrane-localized enzymes are coloured dark green in the image. First, dihydroxyacetone phosphate (or glycerone phosphate) from glycolysis is used by the cytosolic enzyme glycerol-3-phosphate dehydrogenase [NAD(+)] to synthesize sn-glycerol 3-phosphate. Second, the mitochondrial outer membrane enzyme glycerol-3-phosphate acyltransferase esterifies an acyl-group to the sn-1 position of sn-glycerol 3-phosphate to form 1-acyl-sn-glycerol 3-phosphate (lysophosphatidic acid or LPA). Third, the enzyme 1-acyl-sn-glycerol-3-phosphate acyltransferase converts LPA into phosphatidic acid (PA or 1,2-diacyl-sn-glycerol 3-phosphate) by esterifying an acyl-group to the sn-2 position of the glycerol backbone. PA is then transferred to the inner mitochondrial membrane to continue cardiolipin synthesis. Fourth, magnesium-dependent phosphatidate cytidylyltransferase catalyzes the conversion of PA into CDP-diacylglycerol. Fifth, CDP-diacylglycerol--glycerol-3-phosphate 3-phosphatidyltransferase synthesizes phosphatidylglycerophosphate (PGP). Sixth, phosphatidylglycerophosphatase and protein-tyrosine phosphatase dephosphorylates PGP to form phosphatidylglycerol (PG). Last, cardiolipin synthase catalyzes the synthesis of cardiolipin by transferring a phosphatidyl group from a second CDP-diacylglycerol to PG. It requires a divalent metal cation cofactor.

Reactions among these elements:
1. Dihydroxyacetone phosphate + NADH => Glycerol 3-phosphate + NAD; catalysed by Glycerol-3-phosphate dehydrogenase [NAD(+)], cytoplasmic (GPD1)
2. LysoPA(16:1(9Z)/0:0) + Osbondoyl-CoA => PA(16:1(9Z)/22:5(4Z,7Z,10Z,13Z,16Z)) + Coenzyme A; catalysed by 1-Acyl-sn-glycerol-3-phosphate acyltransferase epsilon (AGPAT5)
3. Cytidine triphosphate + PA(16:1(9Z)/22:5(4Z,7Z,10Z,13Z,16Z)) => Pyrophosphate + CDP-DG(16:1(9Z)/22:5(4Z,7Z,10Z,13Z,16Z)); catalysed by Phosphatidate cytidylyltransferase 2 (CDS2)
4. CDP-DG(16:1(9Z)/22:5(4Z,7Z,10Z,13Z,16Z)) + Glycerol 3-phosphate => PGP(16:1(9Z)/22:5(4Z,7Z,10Z,13Z,16Z)) + Cytidine monophosphate; catalysed by CDP-diacylglycerol--glycerol-3-phosphate 3-phosphatidyltransferase, mitochondrial (PGS1)

Proteins:
Glycerol-3-phosphate dehydrogenase [NAD(+)], cytoplasmic (GPD1, P21695); 1-Acyl-sn-glycerol-3-phosphate acyltransferase epsilon (AGPAT5, Q9NUQ2); Phosphatidate cytidylyltransferase 2 (CDS2, O95674); CDP-diacylglycerol--glycerol-3-phosphate 3-phosphatidyltransferase, mitochondrial (PGS1, Q32NB8); Phosphatidylglycerophosphatase and protein-tyrosine phosphatase 1 (PTPMT1, Q8WUK0); Cardiolipin synthase (CRLS1, Q9UJA2); Glycerol-3-phosphate acyltransferase

Genes in the diagram:
GPAM

Metabolites:
CDP-DG(16:1(9Z)/22:5(4Z,7Z,10Z,13Z,16Z)); Coenzyme A; Cytidine monophosphate; Cytidine triphosphate; Dihydroxyacetone phosphate; Glycerol 3-phosphate; Hydrogen Ion; LysoPA(16:1(9Z)/0:0); NAD; NADH; Osbondoyl-CoA; PA(16:1(9Z)/22:5(4Z,7Z,10Z,13Z,16Z)); PG(16:0/16:0); PGP(16:1(9Z)/22:5(4Z,7Z,10Z,13Z,16Z)); Phosphate; Pyrophosphate; Water

References:
PMID 16678169, PMID 21173190, PMID 22409430, PMID 18238778, PMID 16460752, PMID 24549054, PMID 7772607, PMID 14702039, PMID 17974005